Transport, Outer Membrane Porin in an organism or community that the file does not name
Subsystem of model (segrelab/GEM-atcc27126), a genome-scale metabolic model of an organism or community that the file does not name. It holds 6 reactions and 7 genes.
The model file names no subsystems; reactions are grouped by the subsystem or pathway that their identifiers have in BiGG, VMH, KEGG or MetaCyc, so a group may be only a fragment of its pathway.

- K+ [cytosol] -> K+ [extracellular space]. Potassium uptake (EC 1.A.1.-.-), encoded by MASE_RS08095 and MASE_RS15625 and MASE_RS11480 and MASE_RS09275 and MASE_RS17625 and MASE_RS07270. MetaNetX MNXR100950.
- Cl- [extracellular space] <-> Cl- [cytosol]. chloride (Cl-1) transport via diffusion (extracellular to periplasm), encoded by MASE_RS14955. MetaNetX MNXR96797.
- H2 [cytosol] <-> H2 [extracellular space]. hydrogen transport via diffusion (extracellular to periplasm), no gene assigned. MetaNetX MNXR100495.
- H2S [cytosol] <-> H2S [extracellular space]. h2s transport (periplasm), no gene assigned. MetaNetX MNXR100494.
- Sulfite [cytosol] -> Sulfite [extracellular space]. sulfite transport via diffusion (extracellular to periplasm), no gene assigned. MetaNetX MNXR104460.
- H2S2O3 [cytosol] <-> H2S2O3 [extracellular space]. thiosulfate transport via diffusion (extracellular to periplasm), no gene assigned. MetaNetX MNXR104966.